AGORA2 Rahnella aquatilis DLL7529: Inositol phosphate metabolism
Organism: Rahnella aquatilis DLL7529
3 reactions and 1 gene.

reaction | equation | compartment | EC | gene rule | PMID
MI1PP: Myo-Inositol 1-Phosphatase | H2O + 1D-myo-inositol 1-phosphate(2-) => myo-inositol + phosphate | cytosol | 3.1.3.25 | C2125_RS00215 | -
MI3PP: Myo-Inositol 3-Phosphatase | H2O + 1D-myo-inositol 3-phosphate(2-) => myo-inositol + phosphate | cytosol | 3.1.3.25 | C2125_RS00215 | -
MI4PP: Myo-Inositol 4-Phosphatase | H2O + 1D-myo-inositol 4-phosphate(2-) => myo-inositol + phosphate | cytosol | 3.1.3.25 | C2125_RS00215 | -